A KEGG organism pathway
Organism: Bacillus velezensis SQR9 (Prokaryotes > Bacteria > Bacilli > Bacillus)
Derived from the reference map by orthology, which does not show that the pathway is active here.

Reaction sequence 1:
1) D-Glyceraldehyde 3-phosphate + Pyruvate <=> 1-Deoxy-D-xylulose 5-phosphate. Pyruvate + D-Glyceraldehyde 3-phosphate <=> 1-Deoxy-D-xylulose 5-phosphate + CO2 (R05636, EC 2.2.1.7). Catalysed by 1-deoxy-D-xylulose-5-phosphate synthase: dxs (V529_25350).
2) 1-Deoxy-D-xylulose 5-phosphate => 2-C-Methyl-D-erythritol 4-phosphate. 2-C-Methyl-D-erythritol 4-phosphate + NADP+ <=> 1-Deoxy-D-xylulose 5-phosphate + NADPH + H+ (R05688, EC 1.1.1.267). Catalysed by 1-deoxy-D-xylulose-5-phosphate reductoisomerase: dxr (V529_15960).
3) 2-C-Methyl-D-erythritol 4-phosphate => 4-(Cytidine 5'-diphospho)-2-C-methyl-D-erythritol. 2-C-Methyl-D-erythritol 4-phosphate + CTP <=> 4-(Cytidine 5'-diphospho)-2-C-methyl-D-erythritol + Diphosphate (R05633, EC 2.7.7.60). Catalysed by 2-C-methyl-D-erythritol 4-phosphate cytidylyltransferase: ispD (V529_00920).
4) 4-(Cytidine 5'-diphospho)-2-C-methyl-D-erythritol => 2-Phospho-4-(cytidine 5'-diphospho)-2-C-methyl-D-erythritol. 4-(Cytidine 5'-diphospho)-2-C-methyl-D-erythritol + ATP <=> 2-Phospho-4-(cytidine 5'-diphospho)-2-C-methyl-D-erythritol + ADP (R05634, EC 2.7.1.148). Catalysed by 4-diphosphocytidyl-2-C-methyl-D-erythritol kinase: ipk (V529_00470).
5) 2-Phospho-4-(cytidine 5'-diphospho)-2-C-methyl-D-erythritol => 2-C-Methyl-D-erythritol 2,4-cyclodiphosphate. 2-Phospho-4-(cytidine 5'-diphospho)-2-C-methyl-D-erythritol <=> 2-C-Methyl-D-erythritol 2,4-cyclodiphosphate + CMP (R05637, EC 4.6.1.12). Catalysed by 2-C-methyl-D-erythritol 2,4-cyclodiphosphate synthase: ispF (V529_00930).
6) 2-C-Methyl-D-erythritol 2,4-cyclodiphosphate => 1-Hydroxy-2-methyl-2-butenyl 4-diphosphate. 2-C-Methyl-D-erythritol 2,4-cyclodiphosphate + 2 Reduced ferredoxin <=> 1-Hydroxy-2-methyl-2-butenyl 4-diphosphate + H2O + 2 Oxidized ferredoxin (R08689, EC 1.17.7.1). Catalysed by (E)-4-hydroxy-3-methylbut-2-enyl-diphosphate synthase: ispG (V529_26100). Alternatively: 1-Hydroxy-2-methyl-2-butenyl 4-diphosphate + H2O + Oxidized flavodoxin <=> 2-C-Methyl-D-erythritol 2,4-cyclodiphosphate + Reduced flavodoxin (R10859, EC 1.17.7.3). Catalysed by (E)-4-hydroxy-3-methylbut-2-enyl-diphosphate synthase: ispG.
7) 1-Hydroxy-2-methyl-2-butenyl 4-diphosphate => Isopentenyl diphosphate. 1-Hydroxy-2-methyl-2-butenyl 4-diphosphate + 2 Reduced ferredoxin + 2 H+ <=> Isopentenyl diphosphate + 2 Oxidized ferredoxin + H2O (R05884, EC 1.17.7.4). Catalysed by 4-hydroxy-3-methylbut-2-en-1-yl diphosphate reductase: ispH (V529_26190).
8) Isopentenyl diphosphate <=> Dimethylallyl diphosphate (R01123, EC 5.3.3.2). Catalysed by isopentenyl-diphosphate Delta-isomerase: fni (V529_23720).

Reaction sequence 2:
1) Dimethylallyl diphosphate + Isopentenyl diphosphate => Geranyl diphosphate. Dimethylallyl diphosphate + Isopentenyl diphosphate <=> Diphosphate + Geranyl diphosphate (R01658, EC 2.5.1.1). Catalysed by geranylgeranyl diphosphate synthase, type II: yqiD (V529_25360).
2) Geranyl diphosphate + Isopentenyl diphosphate => trans,trans-Farnesyl diphosphate. Geranyl diphosphate + Isopentenyl diphosphate <=> Diphosphate + trans,trans-Farnesyl diphosphate (R02003, EC 2.5.1.10). Catalysed by geranylgeranyl diphosphate synthase, type II: yqiD.
3) trans,trans-Farnesyl diphosphate + Isopentenyl diphosphate => Geranylgeranyl diphosphate. trans,trans-Farnesyl diphosphate + Isopentenyl diphosphate <=> Diphosphate + Geranylgeranyl diphosphate (R02061, EC 2.5.1.29). Catalysed by geranylgeranyl diphosphate synthase, type II: yqiD.

Further reactions:
  Acetyl-CoA <=> Acetoacetyl-CoA. 2 Acetyl-CoA <=> CoA + Acetoacetyl-CoA (R00238, EC 2.3.1.9). Catalysed by acetyl-CoA C-acetyltransferase: yhfS (V529_09950), mmgA (V529_25180).
  trans-Anhydromevalonate 5-phosphate => Isopentenyl phosphate. trans-Anhydromevalonate 5-phosphate <=> Isopentenyl phosphate + CO2 (R12895, EC 4.1.1.126). Catalysed by flavin prenyltransferase: yclB (V529_03390).
  1-Hydroxy-2-methyl-2-butenyl 4-diphosphate => Dimethylallyl diphosphate. Dimethylallyl diphosphate + 2 Oxidized ferredoxin + H2O <=> 1-Hydroxy-2-methyl-2-butenyl 4-diphosphate + 2 Reduced ferredoxin + 2 H+ (R08210, EC 1.17.7.4). Catalysed by 4-hydroxy-3-methylbut-2-en-1-yl diphosphate reductase: ispH.
  trans,trans-Farnesyl diphosphate => di-trans,poly-cis-Undecaprenyl diphosphate. trans,trans-Farnesyl diphosphate + 8 Isopentenyl diphosphate <=> di-trans,poly-cis-Undecaprenyl diphosphate + 8 Diphosphate (R06447, EC 2.5.1.31). Catalysed by undecaprenyl diphosphate synthase: uppS (V529_15940).
  trans,trans-Farnesyl diphosphate => all-trans-Heptaprenyl diphosphate. trans,trans-Farnesyl diphosphate + 4 Isopentenyl diphosphate <=> all-trans-Heptaprenyl diphosphate + 4 Diphosphate (R09247, EC 2.5.1.30). Catalysed by heptaprenyl diphosphate synthase component 1: hepS (V529_23600); heptaprenyl diphosphate synthase component 2: hepT (V529_23580).

This pathway is Terpenoid backbone biosynthesis - Bacillus velezensis SQR9.
KEGG pathway bamy00900
Class: Metabolism > Metabolism of terpenoids and polyketides

Terpenoids, also known as isoprenoids, are a large class of natural products consisting of isoprene (C5) units. There are two biosynthetic pathways, the mevalonate pathway and the non-mevalonate pathway or the MEP/DOXP pathway, for the terpenoid building blocks: isopentenyl diphosphate (IPP) and dimethylallyl diphosphate (DMAPP). The action of prenyltransferases then generates higher-order building blocks: geranyl diphosphate (GPP), farsenyl diphosphate (FPP), and geranylgeranyl diphosphate (GGPP), which are the precursors of monoterpenoids (C10), sesquiterpenoids (C15), and diterpenoids (C20), respectively. Condensation of these building blocks gives rise to the precursors of sterols (C30) and carotenoids (C40). The MEP/DOXP pathway is absent in higher animals and fungi, but in green plants the MEP/DOXP and mevalonate pathways co-exist in separate cellular compartments. The MEP/DOXP pathway, operating in the plastids, is responsible for the formation of essential oil monoterpenes and linalyl acetate, some sesquiterpenes, diterpenes, and carotenoids and phytol. The mevalonate pathway, operating in the cytosol, gives rise to triterpenes, sterols, and most sesquiterpenes.

Modules complete in this genome:
  C10-C20 isoprenoid biosynthesis, bacteria (M00364)
  C5 isoprenoid biosynthesis, non-mevalonate pathway (M00096)
